A KEGG organism pathway
Organism: Chitinophaga horti (Prokaryotes > Bacteria > Bacteroidota > Chitinophaga)
The steps and any description are KEGG's general ones. This genome's genes are matched to them by orthology.
Only part of this genome's gene assignments is listed here. (part 2 of 2)

## Reaction sequence 12 (genes listed for only part of it)
9. Enoylpimeloyl-[acp] methyl ester => Pimeloyl-[acyl-carrier protein] methyl ester. Enoylpimeloyl-[acp] methyl ester + NADPH + H+ <=> Pimeloyl-[acyl-carrier protein] methyl ester + NADP+ (R10122, EC 1.3.1.10). Catalysed by enoyl-[acyl-carrier protein] reductase I: MKQ68_00535.
10. Pimeloyl-[acyl-carrier protein] methyl ester => Pimeloyl-[acyl-carrier protein]. Reaction R09725.

## Reaction sequence 13 (genes listed for only part of it)
1. L-Glutamyl-tRNA(Glu) => (S)-4-Amino-5-oxopentanoate. Reaction R04109 (hemA), as in step 2 of reaction sequence 1.
2. (S)-4-Amino-5-oxopentanoate => 5-Aminolevulinate. Reaction R02272 (hemL), as in step 3 of reaction sequence 1.
3. 5-Aminolevulinate => Porphobilinogen. Reaction R00036 (hemB), as in step 4 of reaction sequence 1.
4. Porphobilinogen => Hydroxymethylbilane. Reaction R00084 (hemC), as in step 5 of reaction sequence 1.
5. Hydroxymethylbilane => Uroporphyrinogen III. Reaction R03165 (MKQ68_02555, MKQ68_23455), as in step 6 of reaction sequence 1.
6. Uroporphyrinogen III => Precorrin 2. 2 S-Adenosyl-L-methionine + Uroporphyrinogen III <=> 2 S-Adenosyl-L-homocysteine + Precorrin 2 (R03194, EC 2.1.1.107). Catalysed by uroporphyrin-III C-methyltransferase: cobA (MKQ68_16360), cobA (MKQ68_25165).
7. Precorrin 2 => Sirohydrochlorin. Precorrin 2 + NAD+ <=> Sirohydrochlorin + NADH + H+ (R03947, EC 1.3.1.76). Catalysed by precorrin-2 dehydrogenase: MKQ68_16355.
8. Sirohydrochlorin => Siroheme. Reaction R02864.

## Reaction sequence 14 (genes listed for only part of it)
1. Sulfur-carrier protein => Adenylyl-[sulfur-carrier protein]. Reaction R07459.
2. Adenylyl-[sulfur-carrier protein] => Thiocarboxy-[sulfur-carrier protein]. Reaction R07461.
3. New starting compound: L-Tyrosine => Iminoglycine. L-Tyrosine + S-Adenosyl-L-methionine + Reduced acceptor <=> Iminoglycine + 4-Cresol + 5'-Deoxyadenosine + L-Methionine + Acceptor (R10246, EC 4.1.99.19). Catalysed by 2-iminoacetate synthase: thiH (MKQ68_22040).
4. 1-Deoxy-D-xylulose 5-phosphate + Iminoglycine + Thiocarboxy-[sulfur-carrier protein] => 2-[(2R,5Z)-2-Carboxy-4-methylthiazol-5(2H)-ylidene]ethyl phosphate. 1-Deoxy-D-xylulose 5-phosphate + Iminoglycine + Thiocarboxy-[sulfur-carrier protein] <=> 2-[(2R,5Z)-2-Carboxy-4-methylthiazol-5(2H)-ylidene]ethyl phosphate + Sulfur-carrier protein + 2 H2O (R10247, EC 2.8.1.10). Catalysed by thiazole synthase: MKQ68_22045.
5. 2-[(2R,5Z)-2-Carboxy-4-methylthiazol-5(2H)-ylidene]ethyl phosphate => 2-(2-Carboxy-4-methylthiazol-5-yl)ethyl phosphate. Reaction R09977.
6. New starting compound: Aminoimidazole ribotide => 4-Amino-2-methyl-5-(phosphooxymethyl)pyrimidine. Aminoimidazole ribotide + S-Adenosyl-L-methionine <=> 4-Amino-2-methyl-5-(phosphooxymethyl)pyrimidine + 5'-Deoxyadenosine + L-Methionine + Formate + CO (R03472, EC 4.1.99.17). Catalysed by phosphomethylpyrimidine synthase: thiC (MKQ68_22065).
7. 4-Amino-2-methyl-5-(phosphooxymethyl)pyrimidine => 4-Amino-5-hydroxymethyl-2-methylpyrimidine diphosphate. ATP + 4-Amino-2-methyl-5-(phosphooxymethyl)pyrimidine <=> ADP + 4-Amino-5-hydroxymethyl-2-methylpyrimidine diphosphate (R04509, EC 2.7.4.7). Catalysed by hydroxymethylpyrimidine/phosphomethylpyrimidine kinase: MKQ68_22055.
8. 4-Amino-5-hydroxymethyl-2-methylpyrimidine diphosphate + 2-(2-Carboxy-4-methylthiazol-5-yl)ethyl phosphate => Thiamin monophosphate. 4-Amino-5-hydroxymethyl-2-methylpyrimidine diphosphate + 2-(2-Carboxy-4-methylthiazol-5-yl)ethyl phosphate <=> Thiamin monophosphate + Diphosphate + CO2 (R10712, EC 2.5.1.3). Catalysed by thiamine-phosphate pyrophosphorylase: thiE (MKQ68_22050), MKQ68_22060.
9. Thiamin monophosphate => Thiamin diphosphate. ATP + Thiamin monophosphate <=> ADP + Thiamin diphosphate (R00617, EC 2.7.4.16). Catalysed by thiamine-monophosphate kinase: thiL (MKQ68_20620).

## Reaction sequence 15
1. L-Glutamine => Carbamoyl phosphate. 2 ATP + L-Glutamine + HCO3- + H2O <=> 2 ADP + Orthophosphate + L-Glutamate + Carbamoyl phosphate (R00575, EC 6.3.5.5). Catalysed by carbamoyl-phosphate synthase large subunit: carB (MKQ68_23250); carbamoyl-phosphate synthase small subunit: carA (MKQ68_01170).
2. Carbamoyl phosphate => N-Carbamoyl-L-aspartate. Carbamoyl phosphate + L-Aspartate <=> Orthophosphate + N-Carbamoyl-L-aspartate (R01397, EC 2.1.3.2). Catalysed by aspartate carbamoyltransferase catalytic subunit: MKQ68_08255.
3. N-Carbamoyl-L-aspartate => (S)-Dihydroorotate. (S)-Dihydroorotate + H2O <=> N-Carbamoyl-L-aspartate (R01993, EC 3.5.2.3). Catalysed by dihydroorotase: MKQ68_06775, MKQ68_18290.
4. (S)-Dihydroorotate => Orotate. (S)-Dihydroorotate + Quinone <=> Orotate + Hydroquinone (R01868, EC 1.3.5.2). Catalysed by dihydroorotate dehydrogenase: MKQ68_18370.
5. Orotate + 5-Phospho-alpha-D-ribose 1-diphosphate => Orotidine 5'-phosphate. Orotidine 5'-phosphate + Diphosphate <=> Orotate + 5-Phospho-alpha-D-ribose 1-diphosphate (R01870, EC 2.4.2.10). Catalysed by orotate phosphoribosyltransferase: pyrE (MKQ68_04030).
6. Orotidine 5'-phosphate => UMP. Orotidine 5'-phosphate <=> UMP + CO2 (R00965, EC 4.1.1.23). Catalysed by orotidine-5'-phosphate decarboxylase: pyrF (MKQ68_02710).

## Reaction sequence 16 (genes listed for only part of it)
1. Chorismate <=> 4-Hydroxybenzoate. Reaction R01302.
2. 4-Hydroxybenzoate + all-trans-Polyprenyl diphosphate => 4-Hydroxy-3-polyprenylbenzoate. all-trans-Polyprenyl diphosphate + 4-Hydroxybenzoate <=> 4-Hydroxy-3-polyprenylbenzoate + Diphosphate (R05000, EC 2.5.1.39). Catalysed by 4-hydroxybenzoate polyprenyltransferase: ubiA (MKQ68_02215).
3. 4-Hydroxy-3-polyprenylbenzoate => 2-Polyprenylphenol. 2-Polyprenylphenol + CO2 <=> 4-Hydroxy-3-polyprenylbenzoate (R04985, EC 4.1.1.98). Catalysed by 4-hydroxy-3-polyprenylbenzoate decarboxylase: MKQ68_10680; flavin prenyltransferase: MKQ68_14500.
4. 2-Polyprenylphenol => 2-Polyprenyl-6-hydroxyphenol. Reaction R08768.
5. 2-Polyprenyl-6-hydroxyphenol => 2-Polyprenyl-6-methoxyphenol. 2-Polyprenyl-6-hydroxyphenol + S-Adenosyl-L-methionine <=> 2-Polyprenyl-6-methoxyphenol + S-Adenosyl-L-homocysteine (R08769, EC 2.1.1.222). Catalysed by 2-polyprenyl-6-hydroxyphenyl methylase / 3-demethylubiquinone-9 3-methyltransferase: ubiG (MKQ68_12715).
6. 2-Polyprenyl-6-methoxyphenol => 2-Methoxy-6-all-trans-polyprenyl-1,4-benzoquinol. Reaction R12658.
7. 2-Methoxy-6-all-trans-polyprenyl-1,4-benzoquinol => 5-Methoxy-2-methyl-3-(all-trans-polyprenyl)benzene-1,4-diol. S-Adenosyl-L-methionine + 2-Methoxy-6-all-trans-polyprenyl-1,4-benzoquinol <=> S-Adenosyl-L-homocysteine + 5-Methoxy-2-methyl-3-(all-trans-polyprenyl)benzene-1,4-diol (R09737, EC 2.1.1.201). Catalysed by demethylmenaquinone methyltransferase / 2-methoxy-6-polyprenyl-1,4-benzoquinol methylase: ubiE (MKQ68_18280).
8. 5-Methoxy-2-methyl-3-(all-trans-polyprenyl)benzene-1,4-diol => 3-Demethylubiquinol. Reaction R12067.
9. 3-Demethylubiquinol => Ubiquinol. S-Adenosyl-L-methionine + 3-Demethylubiquinol <=> S-Adenosyl-L-homocysteine + Ubiquinol (R12657, EC 2.1.1.64). Catalysed by 2-polyprenyl-6-hydroxyphenyl methylase / 3-demethylubiquinone-9 3-methyltransferase: ubiG.

## Reaction sequence 17 (genes listed for only part of it)
1. L-Tryptophan => L-Formylkynurenine. L-Tryptophan + Oxygen <=> L-Formylkynurenine (R00678, EC 1.13.11.11). Catalysed by tryptophan 2,3-dioxygenase: MKQ68_17965.
2. L-Formylkynurenine => L-Kynurenine. Reaction R01959.
3. L-Kynurenine => 3-Hydroxy-L-kynurenine. Reaction R01960.
4. 3-Hydroxy-L-kynurenine => 3-Hydroxyanthranilate. 3-Hydroxy-L-kynurenine + H2O <=> 3-Hydroxyanthranilate + L-Alanine (R02668, EC 3.7.1.3). Catalysed by kynureninase: kynU (MKQ68_19685).
5. 3-Hydroxyanthranilate => 2-Amino-3-carboxymuconate semialdehyde. Reaction R02665.
6. 2-Amino-3-carboxymuconate semialdehyde => Quinolinate. Quinolinate + H2O <=> 2-Amino-3-carboxymuconate semialdehyde (R04293). Non-enzymatic.
7. Quinolinate => Nicotinate D-ribonucleotide. Reaction R03348 (nadC), as in step 3 of reaction sequence 5.
8. Nicotinate D-ribonucleotide => Deamino-NAD+. Reaction R03005 (nadD), as in step 4 of reaction sequence 5.
9. Deamino-NAD+ => NAD+. Reaction R00257 (MKQ68_24360), as in step 5 of reaction sequence 5.

## Reaction sequence 18 (genes listed for only part of it)
1. Phosphoenolpyruvate => (2R)-O-Phospho-3-sulfolactate. (2R)-O-Phospho-3-sulfolactate <=> Sulfite + Phosphoenolpyruvate (R07476, EC 4.4.1.19). Catalysed by phosphosulfolactate synthase: MKQ68_01305.
2. (2R)-O-Phospho-3-sulfolactate => (2R)-3-Sulfolactate. (2R)-O-Phospho-3-sulfolactate + H2O <=> (2R)-3-Sulfolactate + Orthophosphate (R05789, EC 3.1.3.71). Catalysed by 2-phosphosulfolactate phosphatase: MKQ68_21995.
3. (2R)-3-Sulfolactate => 3-Sulfopyruvate. (2R)-3-Sulfolactate + NAD+ <=> 3-Sulfopyruvate + NADH + H+ (R07136, EC 1.1.1.337). Catalysed by L-2-hydroxycarboxylate dehydrogenase (NAD+): MKQ68_17325.
4. 3-Sulfopyruvate => Sulfoacetaldehyde. Reaction R05774.
5. Sulfoacetaldehyde => Coenzyme M. Reaction R09153.

## Reaction sequence 19 (genes listed for only part of it)
1. Tetrahydrofolate => 5,10-Methylenetetrahydrofolate. 5,10-Methylenetetrahydrofolate + Glycine + H2O <=> Tetrahydrofolate + L-Serine (R00945, EC 2.1.2.1). Catalysed by glycine hydroxymethyltransferase: MKQ68_18635.
2. 5,10-Methylenetetrahydrofolate <=> 5,10-Methenyltetrahydrofolate. 5,10-Methylenetetrahydrofolate + NADP+ <=> 5,10-Methenyltetrahydrofolate + NADPH (R01220, EC 1.5.1.5). Catalysed by methylenetetrahydrofolate dehydrogenase (NADP+) / methenyltetrahydrofolate cyclohydrolase: MKQ68_00205.
3. 5,10-Methenyltetrahydrofolate <=> 10-Formyltetrahydrofolate. 5,10-Methenyltetrahydrofolate + H2O <=> 10-Formyltetrahydrofolate + H+ (R01655, EC 3.5.4.9). Catalysed by methylenetetrahydrofolate dehydrogenase (NADP+) / methenyltetrahydrofolate cyclohydrolase: MKQ68_00205.
4. 10-Formyltetrahydrofolate => Tetrahydrofolate. Reaction R00943.

## Further reactions
  1,4-Dihydroxy-2-naphthoyl-CoA => 1,4-Dihydroxy-2-naphthoate. 1,4-Dihydroxy-2-naphthoyl-CoA + H2O <=> 1,4-Dihydroxy-2-naphthoate + CoA (R07262, EC 3.1.2.28). Catalysed by 1,4-dihydroxy-2-naphthoyl-CoA hydrolase: MKQ68_04020.
  Demethylmenaquinol => Menaquinol. Demethylmenaquinol + S-Adenosyl-L-methionine <=> Menaquinol + S-Adenosyl-L-homocysteine (R09736, EC 2.1.1.163). Catalysed by demethylmenaquinone methyltransferase / 2-methoxy-6-polyprenyl-1,4-benzoquinol methylase: ubiE.
  Cob(II)yrinate a,c diamide => Adenosyl cobyrinate a,c diamide. 2 ATP + 2 Cob(II)yrinate a,c diamide + [Reduced NADPH---hemoprotein reductase] <=> 2 Triphosphate + 2 Adenosyl cobyrinate a,c diamide + [Oxidized NADPH---hemoprotein reductase] (R12184, EC 2.5.1.17). Catalysed by cob(I)alamin adenosyltransferase: MKQ68_17385.
  Coproporphyrin III => Fe-coproporphyrin III. Fe-coproporphyrin III + 2 H+ <=> Coproporphyrin III + Fe2+ (R11329, EC 4.99.1.9). Catalysed by protoporphyrin/coproporphyrin ferrochelatase: hemH.
  D-Fructose 6-phosphate => D-Mannose 6-phosphate. D-Mannose 6-phosphate <=> D-Fructose 6-phosphate (R00772, EC 5.3.1.8). Catalysed by mannose-6-phosphate isomerase: manA (MKQ68_08305).
  UDP-glucose => UDP-glucuronate. UDP-glucose + H2O + 2 NAD+ <=> UDP-glucuronate + 2 NADH + 2 H+ (R00286, EC 1.1.1.22). Catalysed by UDPglucose 6-dehydrogenase: MKQ68_00570.
  L-Gulonate => L-Gulono-1,4-lactone. L-Gulono-1,4-lactone + H2O <=> L-Gulonate (R02933, EC 3.1.1.17). Catalysed by gluconolactonase: MKQ68_19830.
  2-Oxo-3-hydroxy-4-phosphobutanoate <=> O-Phospho-4-hydroxy-L-threonine. O-Phospho-4-hydroxy-L-threonine + 2-Oxoglutarate <=> 2-Oxo-3-hydroxy-4-phosphobutanoate + L-Glutamate (R05085, EC 2.6.1.52). Catalysed by phosphoserine aminotransferase: serC (MKQ68_19730).
  3-Amino-2-oxopropyl phosphate => Pyridoxine phosphate. 3-Amino-2-oxopropyl phosphate + 1-Deoxy-D-xylulose 5-phosphate <=> Pyridoxine phosphate + Orthophosphate + 2 H2O (R05838, EC 2.6.99.2). Catalysed by pyridoxine 5-phosphate synthase: MKQ68_15390.
  Pyridoxine phosphate => Pyridoxal phosphate. Pyridoxine phosphate + Oxygen <=> Hydrogen peroxide + Pyridoxal phosphate (R00278, EC 1.4.3.5). Catalysed by pyridoxamine 5'-phosphate oxidase: pdxH (MKQ68_23080).
  Thiamin monophosphate => Thiamine. Thiamin monophosphate + H2O <=> Thiamine + Orthophosphate (R02135, EC 3.1.3.1). Catalysed by alkaline phosphatase: MKQ68_12300, MKQ68_14050.
  GTP => (8S)-3',8-Cyclo-7,8-dihydroguanosine 5'-triphosphate. GTP + S-Adenosyl-L-methionine + Reduced acceptor <=> (8S)-3',8-Cyclo-7,8-dihydroguanosine 5'-triphosphate + 5'-Deoxyadenosine + L-Methionine + Acceptor (R09394, EC 4.1.99.22). Catalysed by GTP 3',8-cyclase: moaA (MKQ68_15045).
  Precursor Z => Molybdopterin. Precursor Z + 2 Thiocarboxy-[sulfur-carrier protein] <=> Molybdopterin + 2 Sulfur-carrier protein (R09395, EC 2.8.1.12). Catalysed by molybdopterin synthase catalytic subunit: MKQ68_15025.
  Adenylated molybdopterin => Molybdoenzyme molybdenum cofactor. Adenylated molybdopterin + Molybdate <=> Molybdoenzyme molybdenum cofactor + AMP + H2O (R09735, EC 2.10.1.1). Catalysed by molybdopterin molybdotransferase: MKQ68_15040.
  3-Aminopropanal => beta-Alanine. 3-Aminopropanal + NAD+ + H2O <=> beta-Alanine + NADH + H+ (R00904, EC 1.2.1.3). Catalysed by aldehyde dehydrogenase (NAD+): MKQ68_00750.
  8-Amino-7-(carboxyamino)nonanoate => Dethiobiotin. 8-Amino-7-(carboxyamino)nonanoate + ATP <=> Dethiobiotin + ADP + Orthophosphate (R12934, EC 6.3.3.3). Catalysed by dethiobiotin synthetase: bioD.
  Chorismate => 4-Amino-4-deoxychorismate. Chorismate + L-Glutamine <=> 4-Amino-4-deoxychorismate + L-Glutamate (R01716, EC 2.6.1.85). Catalysed by para-aminobenzoate synthetase component I: MKQ68_24880.
  Heme => Heme O. Heme + H2O + trans,trans-Farnesyl diphosphate <=> Heme O + Diphosphate (R07411, EC 2.5.1.141). Catalysed by heme o synthase: cyoE (MKQ68_21035).
  Heme O => Heme A. Heme O + H2O + 2 Acceptor <=> Heme A + 2 Reduced acceptor (R07412, EC 1.17.99.9). Catalysed by heme a synthase: MKQ68_22790.
  GTP => 7,8-Dihydroneopterin 3'-triphosphate. GTP + H2O <=> 7,8-Dihydroneopterin 3'-triphosphate + Formate (R00424, EC 3.5.4.16). Catalysed by GTP cyclohydrolase IA: folE.
  7,8-Dihydroneopterin 3'-triphosphate => 6-Pyruvoyltetrahydropterin. 7,8-Dihydroneopterin 3'-triphosphate <=> 6-Pyruvoyltetrahydropterin + Triphosphate (R04286, EC 4.2.3.12). Catalysed by 6-pyruvoyltetrahydropterin/6-carboxytetrahydropterin synthase: MKQ68_00065.
  4-Methyl-5-(2-phosphooxyethyl)thiazole + 4-Amino-5-hydroxymethyl-2-methylpyrimidine diphosphate => Thiamin monophosphate. 4-Amino-5-hydroxymethyl-2-methylpyrimidine diphosphate + 4-Methyl-5-(2-phosphooxyethyl)thiazole <=> Diphosphate + Thiamin monophosphate (R03223, EC 2.5.1.3). Catalysed by thiamine-phosphate pyrophosphorylase: thiE, MKQ68_22060.
  NAD+ => NADP+. ATP + NAD+ <=> ADP + NADP+ (R00104, EC 2.7.1.23). Catalysed by NAD+ kinase: MKQ68_20515.
  Dihydrofolate <=> Folate. Dihydrofolate + NAD+ <=> Folate + NADH + H+ (R02235, EC 1.5.1.3). Catalysed by dihydrofolate reductase: MKQ68_14745.
  Folate => Tetrahydrofolate. Tetrahydrofolate + 2 NAD+ <=> Folate + 2 NADH + 2 H+ (R00937, EC 1.5.1.3). Catalysed by dihydrofolate reductase: MKQ68_14745.
  Tetrahydrofolate <=> THF-L-glutamate. ATP + Tetrahydrofolate + L-Glutamate <=> ADP + Orthophosphate + THF-L-glutamate (R00942, EC 6.3.2.17). Catalysed by dihydrofolate synthase / folylpolyglutamate synthase: MKQ68_06550.
  Folate => Tetrahydrofolate. Tetrahydrofolate + 2 NADP+ <=> Folate + 2 NADPH + 2 H+ (R00940, EC 1.5.1.3). Catalysed by dihydrofolate reductase: MKQ68_14745.
  Dihydrofolate <=> Folate. Dihydrofolate + NADP+ <=> Folate + NADPH + H+ (R02236, EC 1.5.1.3). Catalysed by dihydrofolate reductase: MKQ68_14745.
  4-Amino-5-hydroxymethyl-2-methylpyrimidine => 4-Amino-2-methyl-5-(phosphooxymethyl)pyrimidine. ATP + 4-Amino-5-hydroxymethyl-2-methylpyrimidine <=> ADP + 4-Amino-2-methyl-5-(phosphooxymethyl)pyrimidine (R03471, EC 2.7.1.49). Catalysed by hydroxymethylpyrimidine/phosphomethylpyrimidine kinase: MKQ68_22055.
  Enzyme N6-(dihydrolipoyl)lysine <=> Enzyme N6-(lipoyl)lysine. Enzyme N6-(dihydrolipoyl)lysine + NAD+ <=> Enzyme N6-(lipoyl)lysine + NADH + H+ (R07618, EC 1.8.1.4). Catalysed by dihydrolipoyl dehydrogenase: lpdA (MKQ68_03855).
  L-Methionine => S-Adenosyl-L-methionine. Orthophosphate + Diphosphate + S-Adenosyl-L-methionine <=> ATP + L-Methionine + H2O (R00177, EC 2.5.1.6). Catalysed by S-adenosylmethionine synthetase: metK (MKQ68_09070).
  Cob(I)alamin => Cobamide coenzyme. ATP + Cob(I)alamin <=> Triphosphate + Cobamide coenzyme (R01492, EC 2.5.1.17). Catalysed by cob(I)alamin adenosyltransferase: MKQ68_17385.
  3-(4-Hydroxyphenyl)pyruvate => Homogentisate. 3-(4-Hydroxyphenyl)pyruvate + Oxygen <=> Homogentisate + CO2 (R02521, EC 1.13.11.27). Catalysed by 4-hydroxyphenylpyruvate dioxygenase: hppD (MKQ68_06485).
  L-Cysteine => [Enzyme]-S-sulfanylcysteine. [Enzyme]-cysteine + L-Cysteine <=> [Enzyme]-S-sulfanylcysteine + L-Alanine (R07460, EC 2.8.1.7). Catalysed by cysteine desulfurase: MKQ68_02000, MKQ68_12190, MKQ68_24290.
  7,8-Dihydrobiopterin => Tetrahydrobiopterin. Tetrahydrobiopterin + NADP+ <=> 7,8-Dihydrobiopterin + NADPH + H+ (R11765, EC 1.5.1.3). Catalysed by dihydrofolate reductase: MKQ68_14745.
  THF-polyglutamate <=> THF-polyglutamate. ATP + THF-polyglutamate(n) + L-Glutamate <=> ADP + Orthophosphate + THF-polyglutamate(n+1) (R04241, EC 6.3.2.17). Catalysed by dihydrofolate synthase / folylpolyglutamate synthase: MKQ68_06550.

This pathway is Biosynthesis of cofactors - Chitinophaga horti.
KEGG pathway chor01240

## Modules complete in this genome
  Tetrahydrofolate biosynthesis, GTP => THF (M00126)
  Adenine ribonucleotide biosynthesis, IMP => ADP,ATP (M00049)
  Pyrimidine ribonucleotide biosynthesis, UMP => UDP/UTP,CDP/CTP (M00052)
  NAD biosynthesis, aspartate => quinolinate => NAD (M00115)
  Pantothenate biosynthesis, valine/L-aspartate => pantothenate (M00119)
  Coenzyme A biosynthesis, pantothenate => CoA (M00120)
  Heme biosynthesis, plants and bacteria, glutamate => heme (M00121)
  Biotin biosynthesis, pimeloyl-ACP/CoA => biotin (M00123)
  Lipoic acid biosynthesis, plants and bacteria, octanoyl-ACP => dihydrolipoyl-E2/H (M00881)
  Menaquinone biosynthesis, futalosine pathway (M00930)
